Pentose phosphate pathway in Yarrowia lipolytica
Subsystem of v4.1.2 (Halion1/dFBA-Y.lipo), a genome-scale metabolic model of Yarrowia lipolytica. It holds 21 reactions and 20 genes.

- D-fructose 1-phosphate <=> D-glyceraldehyde + dihydroxyacetone phosphate in the cytoplasm. D-fructose 1-phosphate D-glyceraldehyde-3-phosphate-lyase (EC 4.1.2.13), encoded by YALI0E26004g. Reaction included due to orthology and bidirectional BLAST with S. cerevisiae gene, added by getModelFromHomology
- D-fructose 1,6-bisphosphate <=> dihydroxyacetone phosphate + glyceraldehyde 3-phosphate in the cytoplasm. fructose-bisphosphate aldolase (EC 4.1.2.13), encoded by YALI0E26004g. PMID 8435847. Reaction included due to orthology and bidirectional BLAST with S. cerevisiae gene, added by getModelFromHomology
- sedoheptulose 1,7-bisphosphate <=> D-erythrose 4-phosphate + dihydroxyacetone phosphate in the cytoplasm. sedoheptulose 1,7-bisphosphate D-glyceraldehyde-3-phosphate-lyase (EC 4.1.2.13), encoded by YALI0E26004g. Reaction included due to orthology and bidirectional BLAST with S. cerevisiae gene, added by getModelFromHomology
- glyceraldehyde 3-phosphate + sedoheptulose 7-phosphate <=> D-erythrose 4-phosphate + D-fructose 6-phosphate in the cytoplasm. transaldolase (EC 2.2.1.2), encoded by YALI0F15587g. PMID 8300619. Reaction included due to orthology and bidirectional BLAST with S. cerevisiae gene, added by getModelFromHomology
- D-erythrose 4-phosphate + D-xylulose 5-phosphate <=> D-fructose 6-phosphate + glyceraldehyde 3-phosphate in the cytoplasm. transketolase 2 (EC 2.2.1.1), encoded by YALI0E06479g. Reaction included due to orthology and bidirectional BLAST with S. cerevisiae gene, added by getModelFromHomology
- D-glucose 6-phosphate <=> D-fructose 6-phosphate in the cytoplasm. glucose-6-phosphate isomerase (EC 5.3.1.9), encoded by YALI0F07711g. PMID 8435847. Reaction included due to orthology and bidirectional BLAST with S. cerevisiae gene, added by getModelFromHomology
- ATP + D-fructose 6-phosphate => ADP + D-fructose 1,6-bisphosphate + H+ in the cytoplasm. phosphofructokinase (EC 2.7.1.11), encoded by YALI0D16357g and YALI0D16357g. PMID 3007939. Reaction included due to bidirectional BLAST with S. cerevisiae gene, added by getModelFromHomology
- D-fructose 1,6-bisphosphate + H2O => D-fructose 6-phosphate + phosphate in the cytoplasm. fructose-bisphosphatase (EC 3.1.3.11), encoded by YALI0A15972g. Reaction included due to orthology and bidirectional BLAST with S. cerevisiae gene, added by getModelFromHomology
- D-xylulose 5-phosphate + ribose-5-phosphate <=> glyceraldehyde 3-phosphate + sedoheptulose 7-phosphate in the cytoplasm. transketolase 1 (EC 2.2.1.1), encoded by YALI0E06479g. PMID 8268320. Reaction included due to orthology and bidirectional BLAST with S. cerevisiae gene, added by getModelFromHomology
- ATP + sedoheptulose 7-phosphate => ADP + H+ + sedoheptulose 1,7-bisphosphate in the cytoplasm. phosphofructokinase (s7p) (EC 2.7.1.11), encoded by YALI0D16357g and YALI0D16357g. Reaction included due to bidirectional BLAST with S. cerevisiae gene, added by getModelFromHomology
- ATP + 2-deoxy-D-ribose => ADP + H+ + 2-deoxy-D-ribose 5-phosphate in the cytoplasm. deoxyribokinase (EC 2.7.1.15), encoded by YALI0B14927g. Reaction curated in iYali4.0
- D-glucose 6-phosphate + NADP(+) => 6-O-phosphono-D-glucono-1,5-lactone + H+ + NADPH in the cytoplasm. glucose 6-phosphate dehydrogenase (EC 1.1.1.49), encoded by YALI0E22649g. PMID 2269430. Reaction included due to orthology and bidirectional BLAST with S. cerevisiae gene, added by getModelFromHomology
- 6-O-phosphono-D-glucono-1,5-lactone + H2O => 6-phospho-D-gluconate + H+ in the cytoplasm. 6-phosphogluconolactonase (EC 3.1.1.31), encoded by YALI0C19085g or YALI0E11671g. PMID 14454532.
- 6-phospho-D-gluconate + NADP(+) => CO2 + D-ribulose 5-phosphate + NADPH in the cytoplasm. phosphogluconate dehydrogenase (EC 1.1.1.44), encoded by YALI0B15598g. PMID 24626. Reaction included due to orthology and bidirectional BLAST with S. cerevisiae gene, added by getModelFromHomology
- D-ribulose 5-phosphate <=> ribose-5-phosphate in the cytoplasm. ribose-5-phosphate isomerase (EC 5.3.1.6), encoded by YALI0B06941g. PMID 9763699. Reaction included due to bidirectional BLAST with S. cerevisiae gene, added by getModelFromHomology
- alpha-D-ribose 1-phosphate <=> ribose-5-phosphate in the cytoplasm. phosphopentomutase (EC 5.4.2.2, 5.4.2.7), encoded by YALI0E02090g or YALI0E02244g. Reaction included due to orthology and bidirectional BLAST with S. cerevisiae gene, added by getModelFromHomology
- ATP + ribose-5-phosphate => AMP + H+ + PRPP in the cytoplasm. phosphoribosylpyrophosphate synthetase (EC 2.7.6.1), encoded by (YALI0E32351g and YALI0B00836g) or (YALI0F25047g and YALI0B13552g). PMID 10212224. Reaction included due to orthology and bidirectional BLAST with S. cerevisiae gene, added by getModelFromHomology, manual curated grRules
- D-ribulose 5-phosphate <=> D-xylulose 5-phosphate in the cytoplasm. ribulose 5-phosphate 3-epimerase (EC 5.1.3.1), encoded by YALI0C11880g. PMID 9032985. Reaction included due to orthology and bidirectional BLAST with S. cerevisiae gene, added by getModelFromHomology
- D-glucose 6-phosphate <=> D-glucose 1-phosphate in the cytoplasm. phosphoglucomutase (EC 5.4.2.2), encoded by YALI0E02090g. PMID 18042468, 8119301. Reaction included due to orthology and bidirectional BLAST with S. cerevisiae gene, added by getModelFromHomology
- ATP + D-ribose => ADP + H+ + ribose-5-phosphate in the cytoplasm. ribokinase (EC 2.7.1.15), encoded by YALI0B14927g. PMID 1964349. Reaction curated in iYali4.0
- ATP + D-gluconate => 6-phospho-D-gluconate + ADP + H+ in the cytoplasm. ATP:D-Gluconate 6-phosphotransferase (EC 2.7.1.12), encoded by YALI0F07821g. Reaction curated by previous model reconstruction (iNL895, iYL619_PCP, etc.)

Genes: YALI0C19085g, YALI0E11671g, YALI0E26004g, YALI0B14927g, YALI0A15972g, YALI0E22649g, YALI0F07711g, YALI0D16357g, YALI0E02090g, YALI0B15598g, YALI0E02244g, YALI0E32351g, YALI0B00836g, YALI0F25047g, YALI0B13552g, YALI0B06941g, YALI0C11880g, YALI0F15587g, YALI0E06479g, YALI0F07821g